EMBL GEMs Novosphingobium aromaticivorans DSM 12444: Methylglyoxal Metabolism
Organism: Novosphingobium aromaticivorans DSM 12444
5 reactions and 5 genes.
The model file names no subsystems; reactions are grouped by the subsystem or pathway that their identifiers have in BiGG, VMH, KEGG or MetaCyc, so a group may be only a fragment of its pathway.

- H+ + D-Lactaldehyde + NADH <=> (R)-Propane-1,2-diol + NAD+ in the cytosol. Lacaldehyde reductase (R-propane-1,2-diol forming) (EC 1.1.1.77), encoded by WP_011446435.1.
- Dihydroxyacetone phosphate => Methylglyoxal + Phosphate in the cytosol. Methylglyoxal synthase (EC 4.2.3.3), spontaneous (no gene).
- H+ + Methylglyoxal + NADPH => Acetol + NADP+ in the cytosol. Aldose reductase (methylglyoxal) (EC 1.1.1.-), encoded by WP_011445012.1 or WP_011906928.1.
- Reduced glutathione + Methylglyoxal => (R)-S-Lactoylglutathione in the cytosol. Lactoylglutathione lyase (EC 4.4.1.5), encoded by WP_011446676.1.
- H2O + (R)-S-Lactoylglutathione => Reduced glutathione + H+ + D-Lactate in the cytosol. Hydroxyacylglutathione hydrolase (EC 3.1.2.6), encoded by WP_011444864.1.

Genes: WP_011445012.1, WP_011906928.1, WP_011444864.1, WP_011446435.1, WP_011446676.1